# 1-Acyl-sn-glycero-3-phosphoethanolamine (N-C16:0) metabolism (SMP0712533)

Organism: Nitrobacter winogradskyi Nb-255
Category: Metabolite Pathway / Metabolic
Propagated by homology from SMP0653487

## Summary
The metabolism of 1-Acyl-sn-glycero-3-phosphoethanolamine compounds represents a tightly coordinated sequence of biosynthetic and degradative processes that connect lipid metabolism with central carbon pathways such as glycolysis. The pathway typically begins with the formation of glycerol 3-phosphate, generated through the NADPH-dependent reduction of dihydroxyacetone phosphate (DHAP) by glycerol-3-phosphate dehydrogenase, linking the lipid pathway to glycolytic intermediates. This glycerol 3-phosphate then serves as a foundational scaffold for phospholipid biosynthesis. In the first acylation step, glycerol-3-phosphate acyltransferase transfers an acyl group from a corresponding acyl-CoA (such as lauroyl-, myristoyl-, or palmitoyl-CoA) to the sn-1 position, producing a lysophosphatidic acid (LysoPA) species. A second acyl chain, typically unsaturated, is added at the sn-2 position by 1-acylglycerol-3-phosphate O-acyltransferase, forming a fully acylated phosphatidic acid (PA). This PA is then activated by CDP-diglyceride synthetase using cytidine triphosphate (CTP) to yield CDP-diacylglycerol (CDP-DG), a key intermediate in the biosynthesis of phospholipids. Through the action of phosphatidylserine synthase, L-serine is incorporated to form phosphatidylserine (PS), which is subsequently decarboxylated by phosphatidylserine decarboxylase to produce phosphatidylethanolamine (PE). This PE can then undergo N-acylation of its ethanolamine headgroup, catalyzed by phospholipase A1, which transfers an additional acyl group (often saturated) from an acyl-CoA to form 1-Acyl-sn-glycero-3-phosphoethanolamine (N-acyl-PE). At this point, the N-acyl-PE molecule may function as a membrane-associated signaling or structural lipid. However, it can also be routed back into central metabolism. Glycerophosphoryl diester phosphodiesterase hydrolyzes the compound to yield 1-acyl-sn-glycerol 3-phosphate, ethanolamine, and a proton. The liberated ethanolamine is further catabolized by ethanolamine ammonia-lyase, which converts it into acetaldehyde and ammonia. Acetaldehyde is then oxidized by acetaldehyde dehydrogenase in the presence of NAD⁺ and Coenzyme A to form acetyl-CoA, a core metabolic intermediate that feeds directly into the TCA cycle or glycolysis via the acetyl-CoA.